One subsystem of AGORA2 Escherichia coli O104 H4 str 09 7901, a genome-scale metabolic model of Escherichia coli O104 H4 str 09 7901, version 2.01: 20 reactions and 41 genes.

reaction | equation | compartment | EC | gene rule | PMID
2-Hydroxy-3-oxoadipate glyoxylate-lyase (carboxylating) | 2-Hydroxy-3-oxoadipate + CO2 <-> 2-Oxoglutarate + glyoxylate + H+ | cytosol | - | EUEG_RS10655 | -
glyoxalate carboligase | 2 glyoxylate + H+ -> 2-Hydroxy-3-oxopropanoate + CO2 | cytosol | 4.1.1.47 | WP_001096878.1 or EUEG_RS20375 | -
hydroxypyruvate isomerase | 3-hydroxypyruvate <-> 2-Hydroxy-3-oxopropanoate | cytosol | 5.3.1.22 | WP_000943556.1 or EUEG_RS20370 or EUEG_RS07985 | -
tartronate semialdehyde reductase irreversible | 2-Hydroxy-3-oxopropanoate + H+ + NADH -> D-glycerate + NAD+ | cytosol | - | (WP_001303675.1 or EUEG_RS20365 or WP_000765839.1 or EUEG_RS05630) or (EUEG_RS20365 or WP_001303675.1 or EUEG_RS05630 or WP_000765839.1) | -
Glycerate Kinase | ATP + D-glycerate -> D-Glycerate 2-phosphate + ADP + H+ | cytosol | 2.7.1.165, 2.7.1.31 | WP_000789751.1 or EUEG_RS09445 or EUEG_RS13830 | -
tartronate semialdehyde reductase, NADP | 2-Hydroxy-3-oxopropanoate + H+ + NADPH <-> D-glycerate + NADP+ | cytosol | 1.1.1.60 | (EUEG_RS05630 or WP_000765839.1 or EUEG_RS20365 or WP_001303675.1) or (EUEG_RS20365 or WP_001303675.1 or EUEG_RS05630 or WP_000765839.1) | -
Glyoxylate Oxidase | glyoxylate + H2O + NAD+ -> 2 H+ + NADH + oxalate(2-) | cytosol | - | WP_000115944.1 or WP_000183978.1 or WP_000153502.1 or WP_001075711.1 | -
Glyoxylate synthase, reversible | CoA + H+ + L-malate <-> Acetyl-CoA + glyoxylate + H2O | cytosol | 2.3.3.9 | 1048266.3.3875_45.peg or 1048266.3.4954_44.peg | -
Formate Dehydrogenase | Formate + NAD+ -> CO2 + NADH | cytosol | 1.2.1.2 | EUEG_RS14815 or (EUEG_RS14825 or EUEG_RS14830) or EUEG_RS14820 or EUEG_RS14690 or (EUEG_RS01720 or EUEG_RS01725) or EUEG_RS01735 or EUEG_RS01730 or EUEG_RS01715 | -
Glycolaldehyde dehydrogenase | glycolaldehyde + H2O + NAD+ <-> glycolate + 2 H+ + NADH | cytosol | 1.2.1.21 | EUEG_RS15090 | -
Glycolate oxidase | glycolate + O2 -> glyoxylate + Hydrogen peroxide | cytosol | 1.1.3.15 | WP_000026117.1 or (EUEG_RS06345 and unknown gene) | -
Glycolate oxidase | glycolate + Ubiquinone-8 -> glyoxylate + Ubiquinol-8 | cytosol | 1.1.3.15 | EUEG_RS06355 and EUEG_RS06345 and EUEG_RS06350 | -
Glycolate oxidase | glycolate + Menaquinone 8 -> glyoxylate + Menaquinol 8 | cytosol | 1.1.3.15 | EUEG_RS06345 and EUEG_RS06355 and EUEG_RS06350 | -
Glycolate oxidase | 2-Demethylmenaquinone 8 + glycolate -> 2-Demethylmenaquinol 8 + glyoxylate | cytosol | 1.1.3.15 | EUEG_RS06350 and EUEG_RS06355 and EUEG_RS06345 | -
lacaldehyde reductase (S-propane-1,2-diol forming) | H+ + (S)-lactaldehyde + NADH <-> (S)-propane-1,2-diol + NAD+ | cytosol | 1.1.1.77 | (WP_000013588.1 or EUEG_RS07665) or (WP_000013588.1 or EUEG_RS07665) | -
Phosphoglycolate Phosphatase | 2-phosphonatoglycolate(3-) + H2O -> glycolate + phosphate | cytosol | 3.1.3.18 | WP_000032688.1 or EUEG_RS04460 | -
(R,R)-tartrate carboxy-lyase (D-glycerate-forming), irreversible | H+ + L-tartrate -> CO2 + D-glycerate | cytosol | - | EUEG_RS12995 and EUEG_RS12995 | -
L(+)-tartrate dehydratase | L-tartrate -> H2O + Oxaloacetate | cytosol | 4.2.1.32 | EUEG_RS05935 or EUEG_RS05940 | -
tartrate dehydrogenase | NAD+ + L-tartrate <-> H+ + NADH + Oxaloglycolate | cytosol | 1.1.1.93 | (EUEG_RS12995 and EUEG_RS12995) or EUEG_RS12995 | -
meso-Tartaric acid:NAD+ oxidoreductase | NAD+ + meso-Tartrate <-> H+ + NADH + Oxaloglycolate | cytosol | 1.1.1.93 | (EUEG_RS12995 and EUEG_RS12995) or EUEG_RS12995 | -

Subsystem: Glyoxylate and dicarboxylate metabolism